Nostoc-punctiforme (paromita98/RECONSTRUCTION-OF-GENOME-SCALE-METABOLIC-MODEL): L-threonine biosynthesis
Organism: Nostoc punctiforme
3 reactions and 2 genes.

reaction | equation | compartment | EC | gene rule | PMID
rxn01300_c0: ATP:L-homoserine O-phosphotransferase | ATP + L-Homoserine => H+ + ADP + O-Phospho-L-homoserine | cytosol | 2.7.1.39 | NC_010628_1_2838440_2837541 | -
rxn01069_c0: O-phospho-L-homoserine phosphate-lyase (adding water;L-threonine-forming) | H2O + O-Phospho-L-homoserine <=> Phosphate + L-Threonine | cytosol | 4.2.3.1 | NC_010628_1_876593_877600 | -
rxn03446_c0: O-Phospho-4-hydroxy-L-threonine phospho-lyase (adding water) | H2O + 4-(Phosphonooxy)-threonine <=> Phosphate + 4-Hydroxy-L-threonine | cytosol | 4.2.3.1 | NC_010628_1_876593_877600 | -

Genes: NC_010628_1_876593_877600, NC_010628_1_2838440_2837541